One subsystem of AGORA2 Acinetobacter sp OIFC021, a genome-scale metabolic model of Acinetobacter sp OIFC021, version 2.01: 8 reactions and 5 genes.

1. DUTP Diphosphatase, EC 3.6.1.-, 3.6.1.23, 3.6.1.9
   dUTP + Water => dUMP + proton + Diphosphate  (cytosol)
   Genes: ACIN5021_RS17130
   Rhea 10251; KEGG R02100; MetaNetX MNXR97822

2. 5-Nucleotidase (dUMP), EC 3.1.3.5, 3.1.3.89
   dUMP + Water => Deoxyuridine + hydrogenphosphate  (cytosol)
   Genes: ACIN5021_RS12025 or (ACIN5021_RS18840 or ACIN5021_RS12235)
   Rhea 29358; KEGG R02102; MetaNetX MNXR102028

3. 5-Nucleotidase (dCMP), EC 3.1.3.5, 3.1.3.89
   dCMP + Water => Deoxycytidine + hydrogenphosphate  (cytosol)
   Genes: ACIN5021_RS12025
   Rhea 29366; KEGG R01664; MetaNetX MNXR102033

4. 5-Nucleotidase (CMP), EC 3.1.3.5, 3.1.3.91
   CMP + Water => Cytidine + hydrogenphosphate  (cytosol)
   Genes: ACIN5021_RS12025
   Rhea 29370; KEGG R00511; MetaNetX MNXR102034

5. pyrimidine nucleoside phosphorylase cytosine, EC 2.4.2.2
   cytosine + alpha-D-Ribose 1-phosphate <=> Cytidine + hydrogenphosphate  (cytosol)
   MetaNetX MNXR4547

6. 5-Nucleotidase (dTMP), EC 3.1.3.35, 3.1.3.5, 3.1.3.89
   dTMP + Water => hydrogenphosphate + Thymidine  (cytosol)
   Genes: ACIN5021_RS12025
   Rhea 11083; KEGG R01569; MetaNetX MNXR102035

7. P1,P4-Bis(5-nucleosyl)-tetraphosphate nucleotidohydrolase, EC 3.6.1.17
   Water + P1,P4-Bis(5-uridyl) tetraphosphate; UppppU <=> 2 proton + UMP + UTP  (cytosol)
   Genes: ACIN5021_RS11530
   MetaNetX MNXR73713

8. 5-Nucleotidase (UMP), EC 3.1.3.5
   Water + UMP => hydrogenphosphate + Uridine  (cytosol)
   Genes: ACIN5021_RS12025
   Rhea 29362; KEGG R00963; MetaNetX MNXR102032

Subsystem: Pyrimidine catabolism